Biosynthesis of amino acids - Acinetobacter piscicola
KEGG pathway apis01230
Organism: Acinetobacter piscicola (Prokaryotes > Bacteria > other Gammaproteobacteria > Acinetobacter)
Projected from a reference pathway through KEGG orthologs, so not all of it need apply to this organism.
Only part of this genome's gene assignments is listed here.
Class: Pathway map

## Lysine biosynthesis, succinyl-DAP pathway, aspartate => lysine (module M00016, complete in this genome)
1) L-Aspartate => 4-Phospho-L-aspartate. Reaction R00480.
2) 4-Phospho-L-aspartate => L-Aspartate 4-semialdehyde. L-Aspartate 4-semialdehyde + Orthophosphate + NADP+ <=> 4-Phospho-L-aspartate + NADPH + H+ (R02291, EC 1.2.1.11). Catalysed by aspartate-semialdehyde dehydrogenase: asd (ACDW34_15530).
3) L-Aspartate 4-semialdehyde => (2S,4S)-4-Hydroxy-2,3,4,5-tetrahydrodipicolinate. Reaction R10147.
4) (2S,4S)-4-Hydroxy-2,3,4,5-tetrahydrodipicolinate => 2,3,4,5-Tetrahydrodipicolinate. 2,3,4,5-Tetrahydrodipicolinate + NAD+ + H2O <=> (2S,4S)-4-Hydroxy-2,3,4,5-tetrahydrodipicolinate + NADH + H+ (R04198, EC 1.17.1.8). Catalysed by 4-hydroxy-tetrahydrodipicolinate reductase: dapB (ACDW34_00200). Alternatively: 2,3,4,5-Tetrahydrodipicolinate + NADP+ + H2O <=> (2S,4S)-4-Hydroxy-2,3,4,5-tetrahydrodipicolinate + NADPH + H+ (R04199, EC 1.17.1.8). Catalysed by 4-hydroxy-tetrahydrodipicolinate reductase: dapB.
5) 2,3,4,5-Tetrahydrodipicolinate => N-Succinyl-2-L-amino-6-oxoheptanedioate. Succinyl-CoA + 2,3,4,5-Tetrahydrodipicolinate + H2O <=> CoA + N-Succinyl-2-L-amino-6-oxoheptanedioate (R04365, EC 2.3.1.117). Catalysed by 2,3,4,5-tetrahydropyridine-2,6-dicarboxylate N-succinyltransferase: dapD (ACDW34_05320).
6) N-Succinyl-2-L-amino-6-oxoheptanedioate => N-Succinyl-LL-2,6-diaminoheptanedioate. Reaction R04475.
7) N-Succinyl-LL-2,6-diaminoheptanedioate => LL-2,6-Diaminoheptanedioate. N-Succinyl-LL-2,6-diaminoheptanedioate + H2O <=> Succinate + LL-2,6-Diaminoheptanedioate (R02734, EC 3.5.1.18). Catalysed by succinyl-diaminopimelate desuccinylase: dapE (ACDW34_04595).
8) LL-2,6-Diaminoheptanedioate <=> meso-2,6-Diaminoheptanedioate (R02735, EC 5.1.1.7). Catalysed by diaminopimelate epimerase: dapF (ACDW34_05280).
9) meso-2,6-Diaminoheptanedioate => L-Lysine. Reaction R00451.

## Histidine biosynthesis, PRPP => histidine (module M00026, complete in this genome)
1) 5-Phospho-alpha-D-ribose 1-diphosphate => 1-(5-Phospho-D-ribosyl)-ATP. 1-(5-Phospho-D-ribosyl)-ATP + Diphosphate <=> ATP + 5-Phospho-alpha-D-ribose 1-diphosphate (R01071, EC 2.4.2.17). Catalysed by ATP phosphoribosyltransferase: hisG (ACDW34_14100).
2) 1-(5-Phospho-D-ribosyl)-ATP => Phosphoribosyl-AMP. 1-(5-Phospho-D-ribosyl)-ATP + H2O <=> Phosphoribosyl-AMP + Diphosphate (R04035, EC 3.6.1.31). Catalysed by phosphoribosyl-AMP cyclohydrolase / phosphoribosyl-ATP pyrophosphohydrolase: hisIE (ACDW34_02080).
3) Phosphoribosyl-AMP => 5-(5-Phospho-D-ribosylaminoformimino)-1-(5-phosphoribosyl)-imidazole-4-carboxamide. Phosphoribosyl-AMP + H2O <=> 5-(5-Phospho-D-ribosylaminoformimino)-1-(5-phosphoribosyl)-imidazole-4-carboxamide (R04037, EC 3.5.4.19). Catalysed by phosphoribosyl-AMP cyclohydrolase: hisI (ACDW34_00590); phosphoribosyl-AMP cyclohydrolase / phosphoribosyl-ATP pyrophosphohydrolase: hisIE.
4) 5-(5-Phospho-D-ribosylaminoformimino)-1-(5-phosphoribosyl)-imidazole-4-carboxamide => N-(5'-Phospho-D-1'-ribulosylformimino)-5-amino-1-(5''-phospho-D-ribosyl)-4-imidazolecarboxamide. Reaction R04640.
5) N-(5'-Phospho-D-1'-ribulosylformimino)-5-amino-1-(5''-phospho-D-ribosyl)-4-imidazolecarboxamide => D-erythro-1-(Imidazol-4-yl)glycerol 3-phosphate. N-(5'-Phospho-D-1'-ribulosylformimino)-5-amino-1-(5''-phospho-D-ribosyl)-4-imidazolecarboxamide + L-Glutamine <=> D-erythro-1-(Imidazol-4-yl)glycerol 3-phosphate + 1-(5'-Phosphoribosyl)-5-amino-4-imidazolecarboxamide + L-Glutamate (R04558, EC 4.3.2.10). Catalysed by imidazole glycerol-phosphate synthase subunit HisH: hisH (ACDW34_16620).
6) D-erythro-1-(Imidazol-4-yl)glycerol 3-phosphate => 3-(Imidazol-4-yl)-2-oxopropyl phosphate. Reaction R03457.
7) 3-(Imidazol-4-yl)-2-oxopropyl phosphate => L-Histidinol phosphate. L-Histidinol phosphate + 2-Oxoglutarate <=> 3-(Imidazol-4-yl)-2-oxopropyl phosphate + L-Glutamate (R03243, EC 2.6.1.9). Catalysed by histidinol-phosphate aminotransferase: hisC (ACDW34_14090).
8) L-Histidinol phosphate => L-Histidinol. Reaction R03013.
9) L-Histidinol => L-Histidinal. L-Histidinol + NAD+ <=> L-Histidinal + NADH + H+ (R03012, EC 1.1.1.23). Catalysed by histidinol dehydrogenase: hisD (ACDW34_14095).
10) L-Histidinal => L-Histidine. L-Histidinal + H2O + NAD+ <=> L-Histidine + NADH + H+ (R01163, EC 1.1.1.23). Catalysed by histidinol dehydrogenase: hisD.

## Pentose phosphate pathway, non-oxidative phase, fructose-6P => ribose-5P (module M00007, complete in this genome)
1) D-Fructose 6-phosphate + D-Glyceraldehyde 3-phosphate <=> D-Erythrose 4-phosphate + D-Xylulose 5-phosphate (R01067, EC 2.2.1.1). Catalysed by transketolase: tkt (ACDW34_08980).
2) D-Erythrose 4-phosphate + D-Fructose 6-phosphate <=> Sedoheptulose 7-phosphate + D-Glyceraldehyde 3-phosphate. Sedoheptulose 7-phosphate + D-Glyceraldehyde 3-phosphate <=> D-Erythrose 4-phosphate + D-Fructose 6-phosphate (R08575, EC 2.2.1.2). Catalysed by transaldolase: tal (ACDW34_07340).
3) Sedoheptulose 7-phosphate + D-Glyceraldehyde 3-phosphate <=> D-Ribose 5-phosphate + D-Xylulose 5-phosphate (R01641, EC 2.2.1.1). Catalysed by transketolase: tkt.
4) D-Xylulose 5-phosphate <=> D-Ribulose 5-phosphate. Reaction R01529.
5) D-Ribulose 5-phosphate <=> D-Ribose 5-phosphate. D-Ribose 5-phosphate <=> D-Ribulose 5-phosphate (R01056, EC 5.3.1.6). Catalysed by ribose 5-phosphate isomerase A: rpiA (ACDW34_10790).

## Isoleucine biosynthesis, threonine => 2-oxobutanoate => isoleucine (module M00570, complete in this genome)
1) L-Threonine => 2-Oxobutanoate. L-Threonine <=> 2-Oxobutanoate + Ammonia (R00996, EC 4.3.1.19). Catalysed by threonine dehydratase: ilvA (ACDW34_10795).
2) 2-Oxobutanoate => (S)-2-Aceto-2-hydroxybutanoate. Pyruvate + 2-Oxobutanoate <=> (S)-2-Aceto-2-hydroxybutanoate + CO2 (R08648, EC 2.2.1.6). Catalysed by acetolactate synthase I/III small subunit: ilvN (ACDW34_03125).
3) (S)-2-Aceto-2-hydroxybutanoate <=> (R)-3-Hydroxy-3-methyl-2-oxopentanoate (R05069, EC 1.1.1.86). Catalysed by ketol-acid reductoisomerase: ilvC (ACDW34_03130).
4) (R)-3-Hydroxy-3-methyl-2-oxopentanoate => (R)-2,3-Dihydroxy-3-methylpentanoate. (R)-2,3-Dihydroxy-3-methylpentanoate + NADP+ <=> (R)-3-Hydroxy-3-methyl-2-oxopentanoate + NADPH + H+ (R05068, EC 1.1.1.86). Catalysed by ketol-acid reductoisomerase: ilvC.
5) (R)-2,3-Dihydroxy-3-methylpentanoate => (S)-3-Methyl-2-oxopentanoic acid. Reaction R05070.
6) (S)-3-Methyl-2-oxopentanoic acid <=> L-Isoleucine. Reaction R02199.

## Tryptophan biosynthesis, chorismate => tryptophan (module M00023, complete in this genome)
1) Chorismate => Anthranilate. Chorismate + Ammonia <=> Anthranilate + Pyruvate + H2O (R00985, EC 4.1.3.27). Catalysed by anthranilate synthase component I: trpE (ACDW34_02000). Alternatively: Chorismate + L-Glutamine <=> Anthranilate + Pyruvate + L-Glutamate (R00986, EC 4.1.3.27). Catalysed by anthranilate synthase component I: trpE.
2) Anthranilate => N-(5-Phospho-D-ribosyl)anthranilate. Reaction R01073.
3) N-(5-Phospho-D-ribosyl)anthranilate => 1-(2-Carboxyphenylamino)-1-deoxy-D-ribulose 5-phosphate. Reaction R03509.
4) 1-(2-Carboxyphenylamino)-1-deoxy-D-ribulose 5-phosphate => Indoleglycerol phosphate. Reaction R03508.
5) Indoleglycerol phosphate => L-Tryptophan. L-Serine + Indoleglycerol phosphate <=> L-Tryptophan + D-Glyceraldehyde 3-phosphate + H2O (R02722, EC 4.2.1.20). Catalysed by tryptophan synthase alpha chain: trpA (ACDW34_10990), trpA (ACDW34_14270).

## Phenylalanine biosynthesis, chorismate => phenylpyruvate => phenylalanine (module M00024, complete in this genome)
1) Chorismate <=> Prephenate (R01715, EC 5.4.99.5). Catalysed by chorismate mutase / prephenate dehydratase: pheA (ACDW34_11185).
2) Prephenate => Phenylpyruvate. Prephenate <=> Phenylpyruvate + H2O + CO2 (R01373, EC 4.2.1.51). Catalysed by chorismate mutase / prephenate dehydratase: pheA.
3) Phenylpyruvate => L-Phenylalanine. L-Phenylalanine + 2-Oxoglutarate <=> Phenylpyruvate + L-Glutamate (R00694, EC 2.6.1.9). Catalysed by histidinol-phosphate aminotransferase: hisC.

## Arginine biosynthesis, ornithine => arginine (module M00844, complete in this genome)
1) Carbamoyl phosphate + L-Ornithine => L-Citrulline. Carbamoyl phosphate + L-Ornithine <=> Orthophosphate + L-Citrulline (R01398, EC 2.1.3.3). Catalysed by ornithine carbamoyltransferase: argF (ACDW34_10770).
2) L-Citrulline + L-Aspartate => N-(L-Arginino)succinate. ATP + L-Citrulline + L-Aspartate <=> AMP + Diphosphate + N-(L-Arginino)succinate (R01954, EC 6.3.4.5). Catalysed by argininosuccinate synthase: argG (ACDW34_05035).
3) N-(L-Arginino)succinate => L-Arginine + Fumarate. N-(L-Arginino)succinate <=> Fumarate + L-Arginine (R01086, EC 4.3.2.1). Catalysed by argininosuccinate lyase: argH (ACDW34_01930).

## Cysteine biosynthesis, serine => cysteine (module M00021, complete in this genome)
1) L-Serine => O-Acetyl-L-serine. L-Serine + Acetyl-CoA <=> O-Acetyl-L-serine + CoA (R00586, EC 2.3.1.30). Catalysed by serine O-acetyltransferase: epsC (ACDW34_06580), cysE (ACDW34_10605).
2) O-Acetyl-L-serine + Hydrogen sulfide => L-Cysteine. O-Acetyl-L-serine + Hydrogen sulfide <=> L-Cysteine + Acetate (R00897, EC 2.5.1.47). Catalysed by cysteine synthase: cysK (ACDW34_08115).

## Ornithine biosynthesis, glutamate => ornithine (module M00028, partly present)
1) L-Glutamate => N-Acetyl-L-glutamate. Acetyl-CoA + L-Glutamate <=> CoA + N-Acetyl-L-glutamate (R00259, EC 2.3.1.1). Catalysed by amino-acid N-acetyltransferase: argA (ACDW34_17490).
2) N-Acetyl-L-glutamate => N-Acetyl-L-glutamate 5-phosphate. ATP + N-Acetyl-L-glutamate <=> ADP + N-Acetyl-L-glutamate 5-phosphate (R02649, EC 2.7.2.8). Catalysed by acetylglutamate kinase: argB (ACDW34_03815).
3) N-Acetyl-L-glutamate 5-phosphate => N-Acetyl-L-glutamate 5-semialdehyde. N-Acetyl-L-glutamate 5-semialdehyde + Orthophosphate + NADP+ <=> N-Acetyl-L-glutamate 5-phosphate + NADPH + H+ (R03443, EC 1.2.1.38). Catalysed by N-acetyl-gamma-glutamyl-phosphate reductase: argC (ACDW34_08955).
4) N-Acetyl-L-glutamate 5-semialdehyde => N-Acetylornithine. Reaction R02283.
5) N-Acetylornithine => L-Ornithine. Reaction R00669 or R02282.

## Threonine biosynthesis, aspartate => homoserine => threonine (module M00018, partly present)
1) L-Aspartate => 4-Phospho-L-aspartate. Reaction R00480.
2) 4-Phospho-L-aspartate => L-Aspartate 4-semialdehyde. Reaction R02291 (asd), as in step 2 of module M00016.
3) L-Aspartate 4-semialdehyde => L-Homoserine. Reaction R01773 or R01775.
4) L-Homoserine => O-Phospho-L-homoserine. ATP + L-Homoserine <=> ADP + O-Phospho-L-homoserine (R01771, EC 2.7.1.39). Catalysed by phosphoserine / homoserine phosphotransferase: thrH (ACDW34_12940).
5) O-Phospho-L-homoserine => L-Threonine. O-Phospho-L-homoserine + H2O <=> L-Threonine + Orthophosphate (R01466, EC 4.2.3.1). Catalysed by threonine synthase: thrC (ACDW34_01835).

## Serine biosynthesis, glycerate-3P => serine (module M00020, partly present)
1) 3-Phospho-D-glycerate <=> 3-Phosphonooxypyruvate. Reaction R01513.
2) 3-Phosphonooxypyruvate <=> O-Phospho-L-serine. O-Phospho-L-serine + 2-Oxoglutarate <=> 3-Phosphonooxypyruvate + L-Glutamate (R04173, EC 2.6.1.52). Catalysed by phosphoserine aminotransferase: serC (ACDW34_12115).
3) O-Phospho-L-serine => L-Serine. O-Phospho-L-serine + H2O <=> L-Serine + Orthophosphate (R00582, EC 3.1.3.3). Catalysed by phosphoserine phosphatase: serB (ACDW34_00810); phosphoserine / homoserine phosphotransferase: thrH.

## Proline biosynthesis, glutamate => proline (module M00015, partly present)
1) L-Glutamate => L-Glutamyl 5-phosphate. ATP + L-Glutamate <=> ADP + L-Glutamyl 5-phosphate (R00239, EC 2.7.2.11). Catalysed by glutamate 5-kinase: proB (ACDW34_11670).
2) L-Glutamyl 5-phosphate => L-Glutamate 5-semialdehyde. Reaction R03313.
3) L-Glutamate 5-semialdehyde => (S)-1-Pyrroline-5-carboxylate. L-Glutamate 5-semialdehyde <=> (S)-1-Pyrroline-5-carboxylate + H2O (R03314). Non-enzymatic.
4) (S)-1-Pyrroline-5-carboxylate => L-Proline. L-Proline + NADP+ <=> (S)-1-Pyrroline-5-carboxylate + NADPH + H+ (R01251, EC 1.5.1.2). Catalysed by pyrroline-5-carboxylate reductase: proC (ACDW34_14615).

## Further reactions
  Pyruvate => (S)-2-Acetolactate. (S)-2-Acetolactate + CO2 <=> 2 Pyruvate (R00226, EC 2.2.1.6). Catalysed by acetolactate synthase I/III small subunit: ilvN.
  (S)-2-Acetolactate <=> 3-Hydroxy-3-methyl-2-oxobutanoic acid (R05071, EC 1.1.1.86). Catalysed by ketol-acid reductoisomerase: ilvC.
  3-Hydroxy-3-methyl-2-oxobutanoic acid => (R)-2,3-Dihydroxy-3-methylbutanoate. (R)-2,3-Dihydroxy-3-methylbutanoate + NADP+ <=> 3-Hydroxy-3-methyl-2-oxobutanoic acid + NADPH + H+ (R04440, EC 1.1.1.86). Catalysed by ketol-acid reductoisomerase: ilvC.
  L-2-Amino-6-oxoheptanedioate => meso-2,6-Diaminoheptanedioate. meso-2,6-Diaminoheptanedioate + NADP+ + H2O <=> L-2-Amino-6-oxoheptanedioate + Ammonia + NADPH + H+ (R02755, EC 1.4.1.16). Catalysed by diaminopimelate dehydrogenase: ACDW34_03565.
  2-Dehydro-3-deoxy-D-arabino-heptonate 7-phosphate => 3-Dehydroquinate. 2-Dehydro-3-deoxy-D-arabino-heptonate 7-phosphate <=> 3-Dehydroquinate + Orthophosphate (R03083, EC 4.2.3.4). Catalysed by 3-dehydroquinate synthase: aroB (ACDW34_01430).
  3-Dehydroquinate => 3-Dehydroshikimate. 3-Dehydroquinate <=> 3-Dehydroshikimate + H2O (R03084, EC 4.2.1.10). Catalysed by 3-dehydroquinate dehydratase II: aroQ (ACDW34_10150).
  Shikimate => Shikimate 3-phosphate. ATP + Shikimate <=> ADP + Shikimate 3-phosphate (R02412, EC 2.7.1.71). Catalysed by shikimate kinase: aroK (ACDW34_01425).
  Glycerone phosphate <=> D-Glyceraldehyde 3-phosphate. D-Glyceraldehyde 3-phosphate <=> Glycerone phosphate (R01015, EC 5.3.1.1). Catalysed by triosephosphate isomerase (TIM): tpiA (ACDW34_16340).
  3-Phospho-D-glyceroyl phosphate <=> 3-Phospho-D-glycerate. ATP + 3-Phospho-D-glycerate <=> ADP + 3-Phospho-D-glyceroyl phosphate (R01512, EC 2.7.2.3). Catalysed by phosphoglycerate kinase: ACDW34_07870.
  3-Phospho-D-glycerate <=> 2-Phospho-D-glycerate. 2-Phospho-D-glycerate <=> 3-Phospho-D-glycerate (R01518, EC 5.4.2.12). Catalysed by 2,3-bisphosphoglycerate-independent phosphoglycerate mutase: gpmI (ACDW34_01805).
  L-Methionine => S-Adenosyl-L-methionine. Orthophosphate + Diphosphate + S-Adenosyl-L-methionine <=> ATP + L-Methionine + H2O (R00177, EC 2.5.1.6). Catalysed by S-adenosylmethionine synthetase: metK (ACDW34_08945).
  D-Fructose 1,6-bisphosphate <=> D-Glyceraldehyde 3-phosphate. D-Fructose 1,6-bisphosphate <=> Glycerone phosphate + D-Glyceraldehyde 3-phosphate (R01068, EC 4.1.2.13). Catalysed by fructose-bisphosphate aldolase, class II: fba (ACDW34_07880).
  (R)-2-Methylmalate => 2-Methylmaleate. (R)-2-Methylmalate <=> 2-Methylmaleate + H2O (R03896, EC 4.2.1.35). Catalysed by 3-isopropylmalate/(R)-2-methylmalate dehydratase small subunit: leuD (ACDW34_15585).
  2-Methylmaleate => D-erythro-3-Methylmalate. 2-Methylmaleate + H2O <=> D-erythro-3-Methylmalate (R03898, EC 4.2.1.35). Catalysed by 3-isopropylmalate/(R)-2-methylmalate dehydratase small subunit: leuD.
  D-erythro-3-Methylmalate => 2-Oxobutanoate. 2-Oxobutanoate + CO2 + NADH + H+ <=> D-erythro-3-Methylmalate + NAD+ (R00994, EC 1.1.1.85). Catalysed by 3-isopropylmalate dehydrogenase: leuB (ACDW34_15575).
  3-(4-Hydroxyphenyl)pyruvate => L-Tyrosine. L-Tyrosine + 2-Oxoglutarate <=> 3-(4-Hydroxyphenyl)pyruvate + L-Glutamate (R00734, EC 2.6.1.9). Catalysed by histidinol-phosphate aminotransferase: hisC.
  Oxaloacetate + Acetyl-CoA => Citrate. Citrate + CoA <=> Acetyl-CoA + H2O + Oxaloacetate (R00351, EC 2.3.3.1, 2.3.3.5). Catalysed by citrate synthase: gltA (ACDW34_13600); 2-methylcitrate synthase: prpC (ACDW34_10755), prpC (ACDW34_13860).
  L-Arogenate => L-Phenylalanine. L-Arogenate <=> L-Phenylalanine + H2O + CO2 (R00691, EC 4.2.1.51). Catalysed by chorismate mutase / prephenate dehydratase: pheA.
  D-Ribose 5-phosphate => 5-Phospho-alpha-D-ribose 1-diphosphate. ATP + D-Ribose 5-phosphate <=> AMP + 5-Phospho-alpha-D-ribose 1-diphosphate (R01049, EC 2.7.6.1). Catalysed by ribose-phosphate pyrophosphokinase: ACDW34_03910.
  3-Methyl-2-oxobutanoic acid => alpha-Isopropylmalate. alpha-Isopropylmalate + CoA <=> Acetyl-CoA + 3-Methyl-2-oxobutanoic acid + H2O (R01213, EC 2.3.3.13). Catalysed by 2-isopropylmalate synthase: leuA (ACDW34_15200).
  alpha-Isopropylmalate => (2R,3S)-3-Isopropylmalate. (2R,3S)-3-Isopropylmalate <=> alpha-Isopropylmalate (R10170, EC 4.2.1.33). Catalysed by 3-isopropylmalate/(R)-2-methylmalate dehydratase small subunit: leuD.
  (2R,3S)-3-Isopropylmalate => 4-Methyl-2-oxopentanoate. (2R,3S)-3-Isopropylmalate + NAD+ <=> 4-Methyl-2-oxopentanoate + CO2 + NADH + H+ (R10052, EC 1.1.1.85). Catalysed by 3-isopropylmalate dehydrogenase: leuB.
  L-Glutamate => L-Glutamine. ATP + L-Glutamate + Ammonia <=> ADP + Orthophosphate + L-Glutamine (R00253, EC 6.3.1.2). Catalysed by glutamine synthetase: glnA (ACDW34_05970).
  L-Glutamine => L-Glutamate. 2 L-Glutamate + NADP+ <=> L-Glutamine + 2-Oxoglutarate + NADPH + H+ (R00114, EC 1.4.1.13). Catalysed by glutamate synthase (NADPH) large chain: gltB (ACDW34_01440).
  Glycine <=> L-Serine. 5,10-Methylenetetrahydrofolate + Glycine + H2O <=> Tetrahydrofolate + L-Serine (R00945, EC 2.1.2.1). Catalysed by glycine hydroxymethyltransferase: glyA (ACDW34_05055).
  L-Serine => Pyruvate. L-Serine <=> Pyruvate + Ammonia (R00220, EC 4.3.1.19). Catalysed by threonine dehydratase: ilvA.
  (S)-1-Pyrroline-5-carboxylate => L-Proline. L-Proline + NAD+ <=> (S)-1-Pyrroline-5-carboxylate + NADH + H+ (R01248, EC 1.5.1.2). Catalysed by pyrroline-5-carboxylate reductase: proC.
  O-Phospho-L-serine => L-Cysteine. O-Phospho-L-serine + Hydrogen sulfide <=> L-Cysteine + Orthophosphate (R07274, EC 2.5.1.47). Catalysed by cysteine synthase: cysK.
  O-Acetyl-L-serine => S-Sulfo-L-cysteine. O-Acetyl-L-serine + Thiosulfate <=> S-Sulfo-L-cysteine + Acetate (R03132, EC 2.5.1.144). Catalysed by S-sulfo-L-cysteine synthase (O-acetyl-L-serine-dependent): cysM (ACDW34_14820).
  L-Histidinol => L-Histidine. L-Histidinol + 2 NAD+ + H2O <=> L-Histidine + 2 NADH + 2 H+ (R01158, EC 1.1.1.23). Catalysed by histidinol dehydrogenase: hisD.

## Modules complete in this genome
  Cysteine biosynthesis, serine => cysteine (M00021)
  Shikimate pathway, phosphoenolpyruvate + erythrose-4P => chorismate (M00022)
  Tryptophan biosynthesis, chorismate => tryptophan (M00023)
  Phenylalanine biosynthesis, chorismate => phenylpyruvate => phenylalanine (M00024)
  Histidine biosynthesis, PRPP => histidine (M00026)
  Citrate cycle, first carbon oxidation, oxaloacetate => 2-oxoglutarate (M00010)
  PRPP biosynthesis, ribose-5P => PRPP (M00005)
  Pentose phosphate pathway, non-oxidative phase, fructose-6P => ribose-5P (M00007)
  Lysine biosynthesis, succinyl-DAP pathway, aspartate => lysine (M00016)
  Isoleucine biosynthesis, threonine => 2-oxobutanoate => isoleucine (M00570)
  Leucine biosynthesis, 2-oxoisovalerate => 2-oxoisocaproate (M00432)
  Arginine biosynthesis, ornithine => arginine (M00844)
